One subsystem of gapseq_com (YunliEricHsieh/IMIC), a genome-scale metabolic model of an organism or community that the file does not name: 5 reactions and 2 genes.
The model file names no subsystems; reactions are grouped by the subsystem or pathway that their identifiers have in BiGG, VMH, KEGG or MetaCyc, so a group may be only a fragment of its pathway.

- S-Adenosyl-L-methionine-c0 + Phospholipid olefinic fatty acid-c0 -> H+-c0 + S-Adenosyl-homocysteine-c0 + Phospholipid cyclopropane fatty acid-c0 in the c 8. S-Adenosyl-L-methionine:unsaturated-phospholipid methyltransferase (cyclizing), encoded by HLX50_00735.
- 2 S-Adenosyl-L-methionine-c0 + phosphatidylethanolamine dihexadec-9enoyl-c0 -> 3 H+-c0 + 2 S-Adenosyl-homocysteine-c0 + cyclopropane phosphatidylethanolamine dihexadec-9,10-cyclo-anoyl-c0 in the c 8. cyclopropane fatty acid synthase (Phosphatidylethanolamine, n-C16:0), encoded by HLX50_04290.
- 2 S-Adenosyl-L-methionine-c0 + Phosphatidylglycerol dihexadec-9-enoyl-c0 -> 2 H+-c0 + 2 S-Adenosyl-homocysteine-c0 + cyclopropane phosphatidylglycerol dihexadec-9,10-cyclo-anoyl-c0 in the c 8. cyclopropane fatty acid synthase (Phosphatidylglycerol, n-C16:0), no gene assigned.
- 2 S-Adenosyl-L-methionine-c0 + phosphatidylethanolamine dioctadec-11-enoyl-c0 -> 3 H+-c0 + 2 S-Adenosyl-homocysteine-c0 + cyclopropane phosphatidylethanolamine dioctadec-11,12-cyclo-anoyl-c0 in the c 8. cyclopropane fatty acid synthase (Phosphatidylethanolamine, n-C18:0), no gene assigned.
- 2 S-Adenosyl-L-methionine-c0 + Phosphatidylglycerol dioctadec-11-enoyl-c0 -> 2 H+-c0 + 2 S-Adenosyl-homocysteine-c0 + cyclopropane phosphatidylglycerol dioctadec-11,12-cyclo-anoyl-c0 in the c 8. cyclopropane fatty acid synthase (Phosphatidylglycerol, n-C18:0), no gene assigned.

Subsystem: cyclopropane fatty acid (CFA) biosynthesis